Vibrio_vulnificus_YJ016_SEED_model (yw595/SEED): pyrimidine conversions
Organism: Vibrio vulnificus YJ016
29 reactions and 17 genes.

reaction | equation | compartment | EC | gene rule | PMID
ATP:CMP phosphotransferase | ATP + CMP <=> ADP + CDP | cytosol | 2.7.4.14, 2.7.4.25 | peg.5239 | -
ATP:nucleoside-diphosphate phosphatransferase | ATP + CDP <=> ADP + CTP | cytosol | 2.7.4.6 | peg.831 | -
UTP:ammonia ligase(ADP-forming) | ATP + NH3 + UTP <=> ADP + Phosphate + CTP + 2 H+ | cytosol | 6.3.4.2 | peg.5610 | -
2',3'-Cyclic UMP 3'-nucleotidohydrolase | H2O + 2',3'-Cyclic UMP => 3'-UMP | cytosol | 3.1.4.16 | peg.5384 | -
ATP:nucleoside-diphosphate phosphatransferase | ATP + IDP <=> ADP + ITP | cytosol | 2.7.4.6 | peg.831 | -
5-Methylcytosine aminohydrolase | H2O + H+ + 5-Methylcytosine => NH3 + Thymine | cytosol | 3.5.4.1 | peg.4582 | -
Thymidine:orthophosphate deoxyribosyltransferase | Phosphate + H+ + Thymidine <=> Thymine + deoxyribose-1-phosphate | cytosol | 2.4.2.2, 2.4.2.4 | peg.5294 | -
deoxyuridine:orthophosphate 2-deoxy-D-ribosyltransferase | Phosphate + H+ + Deoxyuridine <=> Uracil + deoxyribose-1-phosphate | cytosol | 2.4.2.1 | (peg.5192) or (peg.5346) | -
Uridine:orthophosphate ribosyltransferase | Phosphate + H+ + Uridine <=> Uracil + Ribose 1-phosphate | cytosol | 2.4.2.3 | peg.2445 | -
UMP:pyrophosphate phosphoribosyltransferase | Uracil + PRPP => PPi + UMP | cytosol | 2.4.2.9 | peg.2582 | -
Uridine 5'-monophosphate phosphohydrolase | H2O + UMP => Phosphate + H+ + Uridine | cytosol | 3.1.3.5 | (peg.1004) or (peg.4069) | -
2'-Deoxycytidine 5'-monophosphate phosphohydrolase | H2O + dCMP => Phosphate + H+ + Deoxycytidine | cytosol | 3.1.3.5 | (peg.1004) or (peg.4069) | -
Deoxycytidine aminohydrolase | H2O + H+ + Deoxycytidine => NH3 + Deoxyuridine | cytosol | 3.5.4.5 | peg.5595 | -
ATP:deoxyuridine 5'-phosphotransferase | ATP + Deoxyuridine <=> ADP + dUMP | cytosol | 2.7.1.21 | peg.1431 | -
5,10-Methylenetetrahydrofolate:dUMP C-methyltransferase | 5-10-Methylenetetrahydrofolate + dUMP => dTMP + Dihydrofolate | cytosol | 2.1.1.45 | peg.747 | -
ATP:dTMP phosphotransferase | ATP + dTMP <=> ADP + dTDP | cytosol | 2.7.4.9 | peg.1348 | -
ATP:nucleoside-diphosphate phosphatransferase | ATP + dTDP <=> ADP + TTP | cytosol | 2.7.4.6 | peg.831 | -
ATP:thymidine 5'-phosphotransferase | ATP + Thymidine <=> ADP + dTMP | cytosol | 2.7.1.21 | peg.1431 | -
Thymidylate 5'-phosphohydrolase | H2O + dTMP => Phosphate + H+ + Thymidine | cytosol | 3.1.3.5 | (peg.1004) or (peg.4069) | -
ATP:nucleoside-diphosphate phosphatransferase | ATP + dUDP <=> ADP + dUTP | cytosol | 2.7.4.6 | peg.831 | -
2',3'-Cyclic CMP 3'-nucleotidohydrolase | H2O + 2',3'-Cyclic CMP => 3'-CMP | cytosol | 3.1.4.16 | peg.5384 | -
Cytosine aminohydrolase | H2O + H+ + Cytosine => NH3 + Uracil | cytosol | 3.5.4.1 | peg.4582 | -
ATP:nucleoside-diphosphate phosphatransferase | ATP + UDP <=> ADP + UTP | cytosol | 2.7.4.6 | peg.831 | -
UTP:ammonia ligase(ADP-forming) | H2O + ATP + L-Glutamine + UTP => ADP + Phosphate + L-Glutamate + CTP + 2 H+ | cytosol | 6.3.4.2 | peg.5610 | -
TRDR | NADPH + H+ + trdox <=> NADP + trdrd | cytosol | 1.8.1.9 | peg.5273 | -
ATP:CMP phosphotransferase | ATP + dCMP <=> ADP + dCDP | cytosol | 2.7.4.14, 2.7.4.25 | peg.5239 | -
ATP:nucleoside-diphosphate phosphatransferase | ATP + dCDP <=> ADP + dCTP | cytosol | 2.7.4.6 | peg.831 | -
Cytidine-5'-monophosphate phosphohydrolase | H2O + CMP => Phosphate + H+ + Cytidine | cytosol | 3.1.3.5 | (peg.1004) or (peg.4069) | -
Cytidine aminohydrolase | H2O + H+ + Cytidine => NH3 + Uridine | cytosol | 3.5.4.5 | peg.5595 | -